Exchange and demand reactions in Shewanella oneidensis MR-1
Subsystem of KBase model GCF_000146165.2, a genome-scale metabolic model of Shewanella oneidensis MR-1. It holds 71 reactions.

Boundary reactions, extracellular space, leaves the system: CO2; Succinate; Vitamin B12r; Fumarate; Butyrate; L-Serine; Ornithine; Menaquinone 8; BET; L-Lysine; Salicin; L-Isoleucine; Sorbitol; Dulcose; D-Mannose; Hg2+; D-Mannitol; Sucrose; L-Lactate; Maltose; ocdca; 2-Demethylmenaquinol 8; HYXN; L-Tyrosine; Uracil; Palmitate; L-Tryptophan; Ursin; Acetoacetate; L-Leucine; Spermidine; Formate; H2S2O3; Menaquinol 8; 4-Hydroxy-benzylalcohol; L-Valine; Cd2+; Cbl; Myristic acid; L-Glutamate; GLUM; PPi; Putrescine; Pb; N-Acetyl-D-glucosamine; TRHL; L-Proline; Vitamin B12; D-Fructose; 2-Demethylmenaquinone 8.
Boundary reactions, extracellular space, both ways: Fe2+; Co2+; Zn2+; Mg; Cl-; Mn2+; fe3; D-Glucose; NH3; Na+; Phosphate; Ca2+; K+; O2; H+; H2O; Cu2+; Sulfate.
Boundary reactions, cytosol, leaves the system: glycogen(n-1); S-Adenosyl-4-methylthio-2-oxobutanoate; Biomass.